One subsystem of 735.10 (emmamglass/ProbioticsAndWomensHealth), a genome-scale metabolic model of Pseudohaemophilus parahaemolyticus: 13 reactions and 16 genes.
The model file names no subsystems; reactions are grouped by the subsystem or pathway that their identifiers have in BiGG, VMH, KEGG or MetaCyc, so a group may be only a fragment of its pathway.
Gene identifiers with a prefix, such as hpaa:E5Q53_10155, appear to be sequence matches in KEGG and can belong to other species.

1. Protein-N(pai)-phosphohistidine:sugar N(pai)-phosphotransferase, EC 2.7.1.69
   Maltose + Protein N-pros-phosphohistidine <=> maltose-6-phosphate + Protein histidine  (cytosol)
   Genes: hpaa:E5Q53_10155 or hpaa:E5Q53_03515

2. R06212, EC 2.7.1.69
   Sucrose + Protein N-pros-phosphohistidine <=> 6-Phosphosucrose + Protein histidine  (cytosol)
   Genes: hpaa:E5Q53_03700

3. Sucrose-Phosphatase, EC 3.1.3.24
   H2O + 6-Phosphosucrose => Phosphate + Sucrose  (cytosol)
   Genes: nhl:Nhal_2558

4. R06088, EC 3.2.1.20, 3.2.1.26, 3.2.1.48
   H2O + Sucrose <=> FRUCTOSE + ALPHA-D-GLUCOSE  (cytosol)
   Genes: kpj:N559_3834 or hpaa:E5Q53_04630

5. Hexokinase, EC 2.7.1.1, 2.7.1.4
   ATP + FRUCTOSE <=> ADP + H+ + 6-O-phosphonato-beta-D-fructofuranose  (cytosol)
   Genes: hpaa:E5Q53_04635

6. Beta-Fructofuranosidase, EC 3.2.1.26
   H2O + 6-Phosphosucrose <=> D-glucose-6-phosphate + D-Fructose  (cytosol)
   Genes: kpj:N559_3834 or hpaa:E5Q53_04630

7. rxn11965, EC 2.7.1.69
   TRHL + Protein N-pros-phosphohistidine <=> Trehalose 6-phosphate + Protein histidine  (cytosol)
   Genes: hpaa:E5Q53_03515

8. 1,4-alpha-D-Glucan:orthophosphate alpha-D-glucosyltransferase, EC 2.4.1.1
   Glucose-1-phosphate + Amylose <=> Starch + Phosphate  (cytosol)
   Genes: pfu:PF1108 or hit:NTHI1803 or hpaa:E5Q53_08365 or hpaa:E5Q53_10165 or hik:HifGL_001152

9. D-Glucoside glucohydrolase, EC 3.2.1.21
   D-Glucoside + H2O <=> D-Glucose + ROH  (cytosol)
   Genes: lxy:O159_27230

10. Cellobiose Glucohydrolase, EC 3.2.1.21
   CELB + H2O <=> 2 beta-D-Glucose  (cytosol)
   Genes: lxy:O159_27230

11. UDP glucuronic epimerase, EC 5.1.3.6
   UDPglucuronate <=> UDPgalacturonate  (cytosol)
   Genes: deo:CAY53_10930

12. Adenosine Diphosphate Glucose Pyrophosphorylase, EC 2.7.7.27
   ATP + Glucose-1-phosphate => ADPglucose + PPi  (cytosol)
   Genes: hiz:R2866_1043

13. beta-D-Glucose 1-phosphate 1,6-phosphomutase, EC 5.4.2.6
   beta-D-Glucose 1-phosphate <=> beta-D-Glucose 6-phosphate  (cytosol)
   Genes: sig:N596_08195

Subsystem: Starch and sucrose metabolism